Pathway: Sulfur cycle - Campylobacter jejuni subsp. jejuni 35925B2
KEGG pathway cjq01320
Organism: Campylobacter jejuni subsp. jejuni 35925B2 (Prokaryotes > Bacteria > Campylobacterota > Campylobacter)
The steps and any description are KEGG's general ones. This genome's genes are matched to them by orthology.
Class: Pathway map

Reactions
  Sulfate => Adenylyl sulfate. ATP + Sulfate <=> Diphosphate + Adenylyl sulfate (R00529, EC 2.7.7.4). Catalysed by sulfate adenylyltransferase: sat (UC78_1539).
  Thiosulfate => Tetrathionate. 2 Thiosulfate + 2 Ferricytochrome c <=> Tetrathionate + 2 Ferrocytochrome c (R00029, EC 1.8.2.2). Catalysed by thiosulfate dehydrogenase: UC78_0830.
  Hydrogen sulfide => L-Cysteine. O-Acetyl-L-serine + Hydrogen sulfide <=> L-Cysteine + Acetate (R00897, EC 2.5.1.47). Catalysed by cysteine synthase: cysK (UC78_0866).

Modules complete in this genome
  Cysteine biosynthesis, serine => cysteine (M00021)
